Vitamin B2 metabolism in Bacillus licheniformis ATCC 14580
Subsystem of AGORA 1.03 Bacillus licheniformis ATCC 14580, a genome-scale metabolic model of Bacillus licheniformis ATCC 14580. It holds 14 reactions and 16 genes.

1. 3,4-Dihydroxy-2-butanone-4-phosphate synthase (DB4PS), EC 4.1.99.12
   D-ribulose 5-phosphate(2-) => 3,4-dihydroxy-2-butanone 4-phosphate + Formate + H+  (cytosol)
   Genes: 279010.5.peg.319

2. riboflavin synthase (RBFSa), EC 2.5.1.78, 2.5.1.9
   4-(1-D-Ribitylamino)-5-aminouracil + 3,4-dihydroxy-2-butanone 4-phosphate => 6,7-Dimethyl-8-(1-D-ribityl)lumazine + 2 H2O + phosphate  (cytosol)
   Genes: 279010.5.peg.318

3. riboflavin synthase (RBFSb), EC 2.5.1.9
   2 6,7-Dimethyl-8-(1-D-ribityl)lumazine => 4-(1-D-Ribitylamino)-5-aminouracil + Riboflavin  (cytosol)
   Genes: 279010.5.peg.320

4. flavin reductase (NAD) (FLVRx), EC 1.5.1.36, 1.5.1.41
   H+ + NADH + Riboflavin => NAD+ + Reduced riboflavin  (cytosol)
   Genes: g.649.peg.1937

5. Riboflavin Kinase (RBFK), EC 2.7.1.26
   ATP + Riboflavin => ADP + FMN + H+  (cytosol)
   Genes: 279010.5.peg.2596

6. FMN Adenylyltransferase (FMNAT), EC 2.7.7.2
   ATP + FMN + H+ => FAD + Diphosphate  (cytosol)
   Genes: 279010.5.peg.2596

7. Ferroxidase (FERO), EC 1.16.3.1
   4 Fe2+ + 4 H+ + O2 => 4 Fe3+ + 2 H2O  (cytosol)
   Genes: g.649.peg.2821 or g.649.peg.2524

8. GTP cyclohydrolase II (GTPCII)
   GTP + 3 H2O => 2,5-Diamino-6-hydroxy-4-(5-phosphoribosylamino)-pyrimidine + Formate + 2 H+ + Diphosphate  (cytosol)
   Genes: g.649.peg.1674

9. diaminohydroxyphosphoribosylaminopyrimidine deaminase (DHPPDA)
   2,5-Diamino-6-hydroxy-4-(5-phosphoribosylamino)-pyrimidine + H2O + H+ => 5-Amino-6-(5-phosphoribosylamino)uracil + Ammonium  (cytosol)
   Genes: (g.649.peg.1457 and g.649.peg.1457) or g.649.peg.168

10. 5-amino-6-(5-phosphoribosylamino)uracil reductase (APRAUR), EC 1.1.1.193
   5-Amino-6-(5-phosphoribosylamino)uracil + H+ + NADPH => 5-Amino-6-(5-phosphoribitylamino)uracil + NADP+  (cytosol)
   Genes: 279010.5.peg.321

11. GTP cyclohydrolase II (25drapp) (GTPCII2), EC 3.5.4.25
   GTP + 3 H2O => 2,5-Diamino-6-(ribosylamino)-4-(3H)-pyrimidinone 5-phosphate + Formate + 2 H+ + Diphosphate  (cytosol)
   Genes: 279010.5.peg.319

12. diaminohydroxyphosphoribosylaminopryrimidine deaminase (25drapp) (DHPPDA2), EC 3.5.4.26
   2,5-Diamino-6-(ribosylamino)-4-(3H)-pyrimidinone 5-phosphate + H2O + H+ => 5-Amino-6-(5-phosphoribosylamino)uracil + Ammonium  (cytosol)
   Genes: 279010.5.peg.321

13. GTP diphosphokinase (GTPDPK), EC 2.7.6.5
   ATP + GTP => AMP + Guanosine 3-diphosphate 5-triphosphate + H+  (cytosol)
   Genes: g.649.peg.2217 or (g.649.peg.3373 or g.649.peg.289)

14. 5-Nucleotidase (dTMP) (NTD5_a), EC 3.1.3.35, 3.1.3.5, 3.1.3.89
   H2O + NMN => phosphate + N-Ribosylnicotinamide  (cytosol)
   Genes: g.649.peg.4023 or g.649.peg.4386